Path2Models BMID000000141756: Taurine and hypotaurine metabolism
Organism: Corynebacterium diphtheriae (strain HC04)
4 reactions and 6 genes.
The model assigns no subsystems; reactions are grouped by the KEGG pathway of their KEGG reaction, so a group may be only a fragment of its pathway. Arrows are two-way because the pipeline did not curate directions.

1. acetyl-CoA:phosphate acetyltransferase, EC 2.3.1.8
   CoA + acetyl phosphate(2-) <-> acetyl-CoA(4-) + phosphate  (intracellular)
   Genes: CDHC04_1977 or MetaCyc_GHZI_2034_MONOMER

2. ATP:acetate phosphotransferase, EC 2.7.2.1, 2.7.2.15
   acetyl phosphate(2-) + ADP <-> acetate + ATP  (intracellular)
   Genes: CDHC04_1976 or MetaCyc_GHZI_2033_MONOMER

3. L-glutamate:NAD+ oxidoreductase (deaminating), EC 1.4.1.2, 1.4.1.3, 1.4.1.4
   H2O + NAD(+) + L-glutamate <-> H(+) + NADH(2-) + NH4(+) + 2-oxoglutarate  (intracellular)
   Genes: CDHC04_1460

4. L-Alanine:NAD+ oxidoreductase (deaminating), EC 1.4.1.1
   H2O + L-alanine zwitterion + NAD(+) <-> H(+) + NADH(2-) + NH4(+) + pyruvate  (intracellular)
   Genes: CDHC04_2060